One subsystem of 2702.164 (emmamglass/bacterialvaginosis_interactions), a genome-scale metabolic model of Gardnerella vaginalis: 15 reactions and 17 genes.
The model file names no subsystems; reactions are grouped by the subsystem or pathway that their identifiers have in BiGG, VMH, KEGG or MetaCyc, so a group may be only a fragment of its pathway.
The model names genes by KEGG entries, such as gvh:HMPREF9231_1204. These are probably homologs, not this organism's own genes.

- 5-Methylthioadenosine + H2O <-> 5-Methylthio-D-ribose + Adenine in the cytosol. 5'-methylthioadenosine nucleosidase (EC 3.2.2.16, 3.2.2.9), encoded by gvh:HMPREF9231_1204 or gvg:HMPREF0421_20379.
- H2O + S-Adenosyl-homocysteine <-> S-Ribosylhomocysteine + Adenine in the cytosol. S-Adenosyl-L-homocysteine homocysteinylribohydrolase (EC 3.2.2.9), encoded by gvh:HMPREF9231_1204 or gvg:HMPREF0421_20379.
- S-Ribosylhomocysteine -> N-(3-Oxododecanoyl)homoserine lactone + Homocysteine in the cytosol. S-(5-deoxy-D-ribos-5-yl)-L-homocysteine homocysteine-lyase[(4S)-4,5-dihydroxypentan-2,3-dione-forming] (EC 4.4.1.21), encoded by gvg:HMPREF0421_20913.
- Homocysteine + 5-Methyltetrahydrofolate <-> L-Methionine + Tetrahydrofolate in the cytosol. 5-Methyltetrahydrofolate:L-homocysteine S-methyltransferase (EC 2.1.1.13), encoded by daa:AKL17_2636.
- H2O + ATP + L-Methionine -> Phosphate + PPi + S-Adenosyl-L-methionine + H+ in the cytosol. Methionine Adenosyltransferase (EC 2.5.1.6), encoded by gvh:HMPREF9231_0802.
- DNA cytosine + S-Adenosyl-L-methionine <-> DNA 5-methylcytosine + S-Adenosyl-homocysteine + H+ in the cytosol. DNA (cytosine-5-)-methyltransferase (EC 2.1.1.37), encoded by plh:VT85_23895 or gva:HMPREF0424_0082.
- H2O + S-Adenosyl-homocysteine <-> Homocysteine + Adenosine in the cytosol. ADENOSYLHOMOCYSTEINASE-RXN (EC 3.3.1.1), encoded by gvh:HMPREF9231_1173.
- Homocysteine + 5-Methyltetrahydropteroyltri-L-glutamate -> L-Methionine + Tetrahydropteroyltri-L-glutamate in the cytosol. 5-Methyltetrahydropteroyltriglutamate---Homocysteine S-Methyltransferase (EC 2.1.1.14), encoded by gvh:HMPREF9231_0819.
- L-Serine + Acetyl-CoA <-> O-Acetyl-L-serine + CoA in the cytosol. Serine Acetyltransferase (EC 2.3.1.30), encoded by mpl:Mpal_1220 or gvh:HMPREF9231_0552.
- H2S + O-Acetyl-L-serine -> Acetate + L-Cysteine in the cytosol. Cysteine Synthase (EC 2.5.1.47, 2.5.1.65), encoded by pfla:Pflav_073950 or gva:HMPREF0424_0549.
- L-Glutamate + Mercaptopyruvate <-> 2-Oxoglutarate + L-Cysteine in the cytosol. CGT (EC 2.6.1.1, 2.6.1.3), encoded by gvg:HMPREF0421_20325.
- L-Cysteate + 2-Oxoglutarate <-> 3-Sulfopyruvate + L-Glutamate in the cytosol. L-Cysteate:2-oxoglutarate aminotransferase (EC 2.6.1.1), encoded by gvg:HMPREF0421_20325.
- 3-Sulfinoalanine + 2-Oxoglutarate <-> 3-Sulfinopyruvate + L-Glutamate in the cytosol. 3-Sulfino-L-Alanine:2-Oxoglutarate Aminotransferase (EC 2.6.1.1), encoded by gvg:HMPREF0421_20325.
- L-Serine <-> Dehydroalanine + H2O in the cytosol. L-Serine hydro-lyase (deaminating) (EC 4.3.1.17), encoded by gvg:HMPREF0421_20456.
- 3-Mercaptolactate + NAD <-> Mercaptopyruvate + NADH + H+ in the cytosol. 3-Mercaptolactate:NAD+ oxidoreductase (EC 1.1.1.27), encoded by gvg:HMPREF0421_20527 or gva:HMPREF0424_0663.

Subsystem: Cysteine and methionine metabolism